One subsystem of Yersinia pestis CO92_GCF_000009065.1.seed (wupeng1998/PEAR), a genome-scale metabolic model of Yersinia pestis CO92: 19 reactions and 16 genes.
The model file names no subsystems; reactions are grouped by the subsystem or pathway that their identifiers have in BiGG, VMH, KEGG or MetaCyc, so a group may be only a fragment of its pathway.

- H2O + Phosphoenolpyruvate + D-Arabinose5-phosphate => Phosphate + 3-Deoxy-D-manno-octulosonate8-phosphate in the cytosol. phosphoenolpyruvate:D-arabinose-5-phosphate C-(1-carboxyvinyl)transferase (phosphate-hydrolysing, 2-carboxy-2-oxoethyl-forming) (EC 2.5.1.55, 4.1.2.16), encoded by kdsA.
- H2O + 3-Deoxy-D-manno-octulosonate8-phosphate => Phosphate + KDO in the cytosol. 3-Deoxy-D-manno-octulosonate-8-phosphate 8-phosphohydrolase (EC 3.1.3.45), encoded by kdsC.
- CTP + KDO => PPi + H+ + CMP-KDO in the cytosol. CTP:3-deoxy-D-manno-octulosonate cytidylyltransferase (EC 2.7.7.38), encoded by kdsB.
- CMP-KDO + KDO-lipid IV(A) <=> CMP + H+ + kdo2-lipid iva in the cytosol. CMP-3-deoxy-D-manno-oct-2-ulosonate:(KDO)-lipid IVA 3-deoxy-D-manno-oct-2-ulosonate transferase (EC 2.4.99.13), encoded by WP_172601538.1.
- kdo2-lipid iva + Dodecanoyl-ACP => Lauroyl-KDO2-lipid IV(A) + ACP in the cytosol. Endotoxin Synthesis (lauroyl transferase) (EC 2.3.1.-, 2.3.1.241), no gene assigned.
- Lauroyl-KDO2-lipid IV(A) + Myristoyl-ACP => kdo2-lipid a + ACP in the cytosol. Endotoxin Synthesis (myristoyl transferase) (EC 2.3.1.-), encoded by lpxM.
- CMP-KDO + Lipid IV(A) <=> CMP + H+ + KDO-lipid IV(A) in the cytosol. CMP-3-deoxy-D-manno-oct-2-ulosonate:lipid IVA 3-deoxy-D-manno-oct-2-ulosonate transferase (EC 2.4.99.12), encoded by WP_172601538.1.
- Sedoheptulose7-phosphate <=> D-Glycero-D-manno-heptose7-phosphate in the cytosol. D-glycero-beta-D-manno-heptose-7-phosphate aldose-ketose-isomerase (EC 5.3.1.28), encoded by lpcA.
- ATP + D-Glycero-D-manno-heptose7-phosphate => ADP + H+ + D-Glycero-D-manno-heptose1-7-bisphosphate in the cytosol. ATP:D-glycero-beta-D-manno-heptose 7-phosphate 1-phosphotransferase (EC 2.7.1.167), encoded by hldE or hldE.
- H2O + D-Glycero-D-manno-heptose1-7-bisphosphate => Phosphate + D-Glycero-D-manno-heptose1-phosphate in the cytosol. D-glycero-beta-D-manno-heptose 1,7-bisphosphate 7-phosphohydrolase (EC 3.1.3.82), encoded by gmhB.
- ATP + D-Glycero-D-manno-heptose1-phosphate => PPi + ADP-D-glycero-D-manno-heptose in the cytosol. ATP:D-glycero-beta-D-manno-heptose 1-phosphate adenylyltransferase (EC 2.7.7.70), encoded by hldE or hldE.
- ADP-D-glycero-D-manno-heptose <=> ADP-L-glycero-D-manno-heptose in the cytosol. ADP-D-glycero-D-manno-heptose 6-epimerase (EC 5.1.3.20), encoded by rfaD.
- UDP-N-acetylglucosamine + H+ + HMA => UDP-3-O-(beta-hydroxymyristoyl)-N-acetylglucosamine + ACP in the cytosol. (R)-3-Hydroxytetradecanoly-[acyl-carrier-protein]:UDP-N-acetyl-glucosamine 3-O-(3-hydroxytetradecanoyl)transferase (EC 2.3.1.129), encoded by lpxA or acpP.
- H2O + UDP-3-O-(beta-hydroxymyristoyl)-N-acetylglucosamine <=> Acetate + UDP-3-O-(beta-hydroxymyristoyl)-D-glucosamine in the cytosol. UDP-3-O-[(3R)-3-hydroxymyristoyl]-N-acetylglucosamine amidohydrolase (EC 3.5.1.108), encoded by lpxC.
- UDP-3-O-(beta-hydroxymyristoyl)-D-glucosamine + HMA => UDP-2,3-bis(3-hydroxytetradecanoyl)glucosamine + ACP in the cytosol. (3R)-3-hydroxymyristoyl-[acyl-carrier protein]:UDP-3-O-[(3R)-3-hydroxymyristoyl]-alpha-D-glucosamine N-acetyltransferase (EC 2.3.1.191), encoded by lpxD.
- UDP-2,3-bis(3-hydroxytetradecanoyl)glucosamine + Lipid X <=> UDP + Lipid A disaccharide in the cytosol. UDP-2,3-bis(3-hydroxytetradecanoyl)glucosamine:2,3-bis-(3-hydroxytetradecanoyl)-alpha-D-glucosaminyl-1-phosphate 2,3-bis(3-hydroxytetradecanoyl)-glucosaminyltransferase (EC 2.4.1.182), encoded by lpxB.
- ATP + Lipid A disaccharide => ADP + H+ + Lipid IV(A) in the cytosol. ATP:2,3,2',3'-tetrakis(3-hydroxytetradecanoyl)-D-glucosaminyl-beta-D-1,6-glucosaminyl-alpha-phosphate 4-O'-phosphotransferase (EC 2.7.1.130), encoded by lpxK.
- H2O + UDP-2,3-bis(3-hydroxytetradecanoyl)glucosamine => 2 H+ + UMP + Lipid X in the cytosol. UDP-2,3-bis[(3R)-3-hydroxymyristoyl]-alpha-D-glucosamine 2,3-bis[(3R)-3-hydroxymyristoyl]-beta-D-glucosaminyl 1-phosphate phosphohydrolase (EC 3.6.1.54), encoded by YPO_RS16345.
- Sedoheptulose7-phosphate <=> (5R)-5-[(1R)-1-hydroxy-2-(phosphonatooxy)ethyl]-alpha-D-lyxopyranose in the cytosol. D-glycero-alpha-D-manno-heptose 7-phosphate aldose-ketose-isomerase (EC 5.3.1.28), encoded by lpcA.

Subsystem: Lipopolysaccharide biosynthesis